L_lactis_3A (DriesClose/Validation-PaRMMoSaHN): ubiquinol-7 biosynthesis (eukaryotic)
Organism: an organism or community that the file does not name
4 reactions and 1 gene.

- S-Adenosyl-L-methionine + 2-Hexaprenyl-6-methoxy-1,4-benzoquinone => H+ + S-Adenosyl-homocysteine + 2-Hexaprenyl-3-methyl-6-methoxy-1,4-benzoquinone in the cytosol. rxn03391 (EC 2.1.1.201), encoded by EABAIN_09005.
- S-Adenosyl-L-methionine + 2-Octaprenyl-6-methoxy-1,4-benzoquinone => H+ + S-Adenosyl-homocysteine + 2-Octaprenyl-3-methyl-6-methoxy-1,4-benzoquinone in the cytosol. rxn03397_c0 (EC 2.1.1.201), encoded by EABAIN_09005.
- S-Adenosyl-L-methionine + 2-Octaprenyl-6-methoxy-1,4-benzoquinol => H+ + S-Adenosyl-homocysteine + 2-Octaprenyl3-methyl-6-methoxy- 1,4-benzoquinol in the cytosol. 2-Octaprenyl-6-methoxy-benzoquinol methylase (EC 2.1.1.201), encoded by EABAIN_09005.
- S-Adenosyl-L-methionine + 2-Polyprenyl-6-methoxy-1,4-benzoquinone => H+ + S-Adenosyl-homocysteine + 2-Polyprenyl-3-methyl-6-methoxy-1,4-benzoquinone in the cytosol. R08774 (EC 2.1.1.201), encoded by EABAIN_09005.